Cell Envelope Biosynthesis in an organism or community that the file does not name
Subsystem of SRR9205608.asm1 (Gibbons-Lab/2021_microbiome_course_data), a genome-scale metabolic model of an organism or community that the file does not name. It holds 42 reactions and 34 genes.
The model file names no subsystems; reactions are grouped by the subsystem or pathway that their identifiers have in BiGG, VMH, KEGG or MetaCyc, so a group may be only a fragment of its pathway.

1. 3-hydroxyacyl-[acyl-carrier-protein] dehydratase (n-C8:0) (3HAD80), EC 2.3.1.-, 2.3.1.85, 2.3.1.86, 4.2.1.58, 4.2.1.59, 4.2.1.61
   (R)-3-Hydroxyoctanoyl-[acyl-carrier protein] → H2O + Trans-Oct-2-enoyl-[acyl-carrier protein]  (cytosol)
   Genes: k141_101_7

2. Enoyl-[acyl-carrier-protein] reductase (NADH) (n-C8:0) (EAR80x), EC 2.3.1.-
   H+ + NADH + Trans-Oct-2-enoyl-[acyl-carrier protein] → NAD+ + Octanoyl-ACP (n-C8:0ACP)  (cytosol)
   Genes: k141_95_185

3. Fatty-acyl-ACP hydrolase (FA80ACPHi), EC 3.1.2.21
   H2O + Octanoyl-ACP (n-C8:0ACP) → Acyl carrier protein + H+ + Octanoate (n-C8:0)  (cytosol)

4. Acyl-[acyl-carrier-protein] synthetase  (n-C14:1) (AACPS2), EC 6.2.1.20
   Acyl carrier protein + ATP + Tetradecenoate (n-C14:1) → AMP + Diphosphate + Cis-tetradec-7-enoyl-[acyl-carrier protein] (n-C14:1)  (cytosol)
   Genes: k141_121_120 or k141_90_41 or (k141_121_120 and k141_37_209)

5. Acyl-[acyl-carrier-protein] synthetase  (n-C16:1) (AACPS4)
   Acyl carrier protein + ATP + Hexadecenoate (n-C16:1) → AMP + Cis-hexadec-9-enoyl-[acyl-carrier protein] (n-C16:1) + Diphosphate  (cytosol)
   Genes: k141_121_120 or k141_90_41 or (k141_121_120 and k141_37_209)

6. Acyl-[acyl-carrier-protein] synthetase  (n-C12:0) (AACPS7), EC 6.2.1.
   Acyl carrier protein + ATP + Dodecanoate (n-C12:0) → AMP + Dodecanoyl-ACP (n-C12:0ACP) + Diphosphate  (cytosol)
   Genes: k141_121_120 or k141_90_41 or (k141_121_120 and k141_37_209)

7. Acyl-[acyl-carrier-protein] synthetase  (n-C8:0) (AACPS9), EC 6.2.1.
   Acyl carrier protein + ATP + Octanoate (n-C8:0) → AMP + Octanoyl-ACP (n-C8:0ACP) + Diphosphate  (cytosol)
   Genes: k141_121_120 or k141_90_41 or (k141_121_120 and k141_37_209)

8. D-alanine-D-alanine ligase (reversible) (ALAALAr), EC 6.3.2.4
   2 D-Alanine + ATP ⇌ ADP + D-Alanyl-D-alanine + H+ + Phosphate  (cytosol)
   Genes: k141_80_165

9. UDP-N-acetylmuramoyl-L-alanyl-D-glutamyl-meso-2,6-diaminopimeloyl-D-alanyl-D-alanine synthetase (UGMDDS), EC 6.3.2.10
   D-Alanyl-D-alanine + ATP + UDP-N-acetylmuramoyl-L-alanyl-D-gamma-glutamyl-meso-2,6-diaminopimelate → ADP + H+ + Phosphate + UDP-N-acetylmuramoyl-L-alanyl-D-glutamyl-meso-2,6-diaminopimeloyl-D-alanyl-D-alanine  (cytosol)
   Genes: k141_80_117

10. Phospho-N-acetylmuramoyl-pentapeptide-transferase (meso-2,6-diaminopimelate) (PAPPT3), EC 2.7.8.13
   Undecaprenyl phosphate + UDP-N-acetylmuramoyl-L-alanyl-D-glutamyl-meso-2,6-diaminopimeloyl-D-alanyl-D-alanine → Undecaprenyl-diphospho-N-acetylmuramoyl-L-alanyl-D-glutamyl-meso-2,6-diaminopimeloyl-D-alanyl-D-alanine + UMP  (cytosol)
   Genes: k141_121_25

11. UDP-N-acetylglucosamine-N-acetylmuramyl-(pentapeptide)pyrophosphoryl-undecaprenol N-acetylglucosamine transferase (UAGPT3), EC 2.4.1.227
   UDP-N-acetyl-D-glucosamine + Undecaprenyl-diphospho-N-acetylmuramoyl-L-alanyl-D-glutamyl-meso-2,6-diaminopimeloyl-D-alanyl-D-alanine → H+ + Undecaprenyl-diphospho-N-acetylmuramoyl-(N-acetylglucosamine)-L-ala-D-glu-meso-2,6-diaminopimeloyl-D-ala-D-ala + UDP  (cytosol)
   Genes: k141_121_28

12. Fatty-acid-CoA ligase (decanoate transport via vectoral Co-A coupling) (FACOAL100t2pp)
   ATP [cytosol] + CoA [cytosol] + Decanoate (n-C10:0) [periplasm] + H+ [periplasm] → AMP [cytosol] + Decanoyl-CoA (n-C10:0CoA) [cytosol] + H+ [cytosol] + Diphosphate [cytosol]
   Genes: k141_120_82 or k141_80_216 or k141_90_41 or k141_9_41

13. Fatty-acid-CoA ligase (dodecanoate transport via vectoral Co-A coupling) (FACOAL120t2pp)
   ATP [cytosol] + CoA [cytosol] + Dodecanoate (n-C12:0) [periplasm] + H+ [periplasm] → AMP [cytosol] + Dodecanoyl-CoA (n-C12:0CoA) [cytosol] + H+ [cytosol] + Diphosphate [cytosol]
   Genes: k141_120_82 or k141_80_216 or k141_90_41 or k141_9_41

14. Fatty-acid-CoA thioesterase (dodecanoate) (FACOAE120), EC 3.1.2.2
   Dodecanoyl-CoA (n-C12:0CoA) + H2O → CoA + Dodecanoate (n-C12:0) + H+  (cytosol)

15. Fatty-acid-CoA ligase (tetradecanoate transport via vectoral Co-A coupling) (FACOAL140t2pp)
   ATP [cytosol] + CoA [cytosol] + H+ [periplasm] + Tetradecanoate (n-C14:0) [periplasm] → AMP [cytosol] + H+ [cytosol] + Diphosphate [cytosol] + Tetradecanoyl-CoA (n-C14:0CoA) [cytosol]
   Genes: k141_120_82 or k141_80_216 or k141_90_41 or k141_9_41

16. Fatty-acid-CoA ligase (tetradecenoate transport via vectoral Co-A coupling) (FACOAL141t2pp)
   ATP [cytosol] + CoA [cytosol] + H+ [periplasm] + Tetradecenoate (n-C14:1) [periplasm] → AMP [cytosol] + H+ [cytosol] + Diphosphate [cytosol] + Tetradecenoyl-CoA (n-C14:1CoA) [cytosol]
   Genes: k141_120_82 or k141_80_216 or k141_90_41 or k141_9_41

17. Fatty-acid-CoA thioesterase (tetradecenoate) (FACOAE141)
   H2O + Tetradecenoyl-CoA (n-C14:1CoA) → CoA + H+ + Tetradecenoate (n-C14:1)  (cytosol)

18. Fatty-acid-CoA ligase (hexadecanoate transport via vectoral Co-A coupling) (FACOAL160t2pp)
   ATP [cytosol] + CoA [cytosol] + H+ [periplasm] + Hexadecanoate (n-C16:0) [periplasm] → AMP [cytosol] + H+ [cytosol] + Palmitoyl-CoA (n-C16:0CoA) [cytosol] + Diphosphate [cytosol]
   Genes: k141_120_82 or k141_80_216 or k141_90_41 or k141_9_41

19. Fatty-acid-CoA thioesterase (hexadecanoate) (FACOAE160), EC 3.1.2.2, 3.1.2.22
   H2O + Palmitoyl-CoA (n-C16:0CoA) → CoA + H+ + Hexadecanoate (n-C16:0)  (cytosol)

20. Fatty-acid-CoA ligase (hexadecenoate transport via vectoral Co-A coupling) (FACOAL161t2pp)
   ATP [cytosol] + CoA [cytosol] + H+ [periplasm] + Hexadecenoate (n-C16:1) [periplasm] → AMP [cytosol] + H+ [cytosol] + Hexadecenoyl-CoA (n-C16:1CoA) [cytosol] + Diphosphate [cytosol]
   Genes: k141_120_82 or k141_80_216 or k141_90_41 or k141_9_41

21. Fatty-acid-CoA thioesterase (hexadecenoate) (FACOAE161)
   H2O + Hexadecenoyl-CoA (n-C16:1CoA) → CoA + H+ + Hexadecenoate (n-C16:1)  (cytosol)

22. Fatty-acid-CoA ligase (octadecanoate transport via vectoral Co-A coupling) (FACOAL180t2pp)
   ATP [cytosol] + CoA [cytosol] + H+ [periplasm] + Octadecanoate (n-C18:0) [periplasm] → AMP [cytosol] + H+ [cytosol] + Diphosphate [cytosol] + Stearoyl-CoA (n-C18:0CoA) [cytosol]
   Genes: k141_120_82 or k141_80_216 or k141_90_41 or k141_9_41

23. Fatty-acid-CoA ligase (octadecenoate transport via vectoral Co-A coupling) (FACOAL181t2pp)
   ATP [cytosol] + CoA [cytosol] + H+ [periplasm] + Octadecenoate (n-C18:1) [periplasm] → AMP [cytosol] + H+ [cytosol] + Octadecenoyl-CoA (n-C18:1CoA) [cytosol] + Diphosphate [cytosol]
   Genes: k141_120_82 or k141_80_216 or k141_90_41 or k141_9_41

24. Fatty-acid-CoA thioesterase (octadecenoate) (FACOAE181)
   H2O + Octadecenoyl-CoA (n-C18:1CoA) → CoA + H+ + Octadecenoate (n-C18:1)  (cytosol)

25. Fatty-acid-CoA ligase (hexanoate transport via vectoral Co-A coupling) (FACOAL60t2pp)
   ATP [cytosol] + CoA [cytosol] + H+ [periplasm] + Hexanoate (n-C6:0) [periplasm] → AMP [cytosol] + H+ [cytosol] + Hexanoyl-CoA (n-C6:0CoA) [cytosol] + Diphosphate [cytosol]
   Genes: k141_120_82 or k141_80_216 or k141_90_41 or k141_9_41

26. Fatty-acid-CoA thioesterase (hexanoate) (FACOAE60)
   H2O + Hexanoyl-CoA (n-C6:0CoA) → CoA + H+ + Hexanoate (n-C6:0)  (cytosol)

27. Fatty-acid-CoA ligase (octanoate transport via vectoral Co-A coupling) (FACOAL80t2pp)
   ATP [cytosol] + CoA [cytosol] + H+ [periplasm] + Octanoate (n-C8:0) [periplasm] → AMP [cytosol] + H+ [cytosol] + Octanoyl-CoA (n-C8:0CoA) [cytosol] + Diphosphate [cytosol]
   Genes: k141_120_82 or k141_80_216 or k141_90_41 or k141_9_41

28. Glucosamine-1-phosphate N-acetyltransferase (G1PACT), EC 2.3.1.157, 2.3.1.4
   Acetyl-CoA + D-Glucosamine 1-phosphate → N-Acetyl-D-glucosamine 1-phosphate + CoA + H+  (cytosol)
   Genes: k141_112_171 or k141_131_18 or k141_43_150 or k141_95_123

29. UDP-N-acetylglucosamine diphosphorylase (UAGDP), EC 2.7.7.23
   N-Acetyl-D-glucosamine 1-phosphate + H+ + UTP → Diphosphate + UDP-N-acetyl-D-glucosamine  (cytosol)
   Genes: k141_112_171 or k141_131_18 or k141_43_150 or k141_95_123

30. UDP-N-acetylglucosamine 1-carboxyvinyltransferase (UAGCVT), EC 2.5.1.7
   Phosphoenolpyruvate + UDP-N-acetyl-D-glucosamine → Phosphate + UDP-N-acetyl-3-O-(1-carboxyvinyl)-D-glucosamine  (cytosol)
   Genes: k141_22_250

31. UDP-N-acetylenolpyruvoylglucosamine reductase (UAPGR), EC 1.3.1.98
   H+ + NADPH + UDP-N-acetyl-3-O-(1-carboxyvinyl)-D-glucosamine → NADP+ + UDP-N-acetylmuramate  (cytosol)
   Genes: k141_139_153

32. UDP-N-acetylmuramoyl-L-alanine synthetase (UAMAS), EC 6.3.2.8
   L-Alanine + ATP + UDP-N-acetylmuramate → ADP + H+ + Phosphate + UDP-N-acetylmuramoyl-L-alanine  (cytosol)
   Genes: k141_121_26 or k141_121_29

33. UDP-N-acetylmuramoyl-L-alanyl-D-glutamate synthetase (UAMAGS), EC 6.3.2.9
   ATP + D-Glutamate + UDP-N-acetylmuramoyl-L-alanine → ADP + H+ + Phosphate + UDP-N-acetylmuramoyl-L-alanyl-D-glutamate  (cytosol)
   Genes: k141_121_26

34. UDP-N-acetylmuramoyl-L-alanyl-D-glutamyl-meso-2,6-diaminopimelate synthetase (UAAGDS), EC 6.3.2.13
   Meso-2,6-Diaminoheptanedioate + ATP + UDP-N-acetylmuramoyl-L-alanyl-D-glutamate → ADP + H+ + Phosphate + UDP-N-acetylmuramoyl-L-alanyl-D-gamma-glutamyl-meso-2,6-diaminopimelate  (cytosol)
   Genes: k141_121_24

35. UTP-glucose-1-phosphate uridylyltransferase (irreversible) (GALUi), EC 2.7.7.64, 2.7.7.9
   D-Glucose 1-phosphate + H+ + UTP → Diphosphate + UDPglucose  (cytosol)
   Genes: k141_112_180 or k141_43_150 or k141_95_123

36. Glutamine-fructose-6-phosphate transaminase (GF6PTA), EC 2.6.1.16
   D-Fructose 6-phosphate + L-Glutamine → D-Glucosamine 6-phosphate + L-Glutamate  (cytosol)
   Genes: k141_104_125 or k141_76_1

37. Phosphoglucosamine mutase (PGAMT), EC 5.4.2.10
   D-Glucosamine 1-phosphate ⇌ D-Glucosamine 6-phosphate  (cytosol)
   Genes: k141_47_99 or k141_95_194

38. Glutamate racemase (GLUR), EC 5.1.1.3
   D-Glutamate ⇌ L-Glutamate  (cytosol)
   Genes: k141_80_176

39. Mannose-1-phosphate guanylyltransferase (GDP) (MAN1PT2), EC 2.7.7.22
   GDP + H+ + D-Mannose 1-phosphate → GDP-D-mannose + Phosphate  (cytosol)
   Genes: k141_110_2 or k141_112_163 or k141_73_35 or k141_9_42

40. Myo-inositol 1-phosphatase (MI1PP), EC 3.1.3.25
   H2O + 1D-myo-Inositol 1-phosphate → Myo-Inositol + Phosphate  (cytosol)
   Genes: k141_9_21

41. Undecaprenyl-diphosphatase (UDCPDP)
   H2O + Undecaprenyl diphosphate → H+ + Phosphate + Undecaprenyl phosphate  (cytosol)
   Genes: k141_105_7 or k141_135_63

42. Undecaprenyl-diphosphatase (periplasm) (UDCPDPex)
   H2O + Undecaprenyl diphosphate → H+ + Phosphate + Undecaprenyl phosphate  (extracellular space)
   Genes: k141_135_63